Organism: Bos taurus
Category: Metabolic
Propagated by homology from PW040991

Description:
A triglyceride (TG, triacylglycerol, TAG, or triacylglyceride) is an ester derived from glycerol and three fatty acids. Triglycerides are the main constituents of body fat in humans and other animals, as well as vegetable fat. They are also present in the blood to enable the bidirectional transference of adipose fat and blood glucose from the liver, and are a major component of human skin oils (Wikipedia). De novo biosynthesis of triglycerides is also known as the phosphatidic acid pathway, and it is mainly associated with the liver and adipose tissue. All membrane-localized enzymes are coloured dark green in the image. First, dihydroxyacetone phosphate (or glycerone phosphate) from glycolysis is used by the cytosolic enzyme glycerol-3-phosphate dehydrogenase [NAD(+)] to synthesize sn-glycerol 3-phosphate. Second, the mitochondrial outer membrane enzyme glycerol-3-phosphate acyltransferase esterifies an acyl-group to the sn-1 position of sn-glycerol 3-phosphate to form 1-acyl-sn-glycerol 3-phosphate (lysophosphatidic acid or LPA). The next three steps are localized to the endoplasmic reticulum membrane. The enzyme 1-acyl-sn-glycerol-3-phosphate acyltransferase converts LPA into phosphatidic acid (1,2-diacyl-sn-glycerol 3-phosphate) by esterifying an acyl-group to the sn-2 position of the glycerol backbone. Next, magnesium-dependent phosphatidate phosphatase catalyzes the conversion of phosphatidic acid into diacylglycerol. Last, the enzyme diacylglycerol O-acyltransferase synthesizes triacylglycerol from diacylglycerol and a fatty acyl-CoA.

Reactions:
1. NADH + Dihydroxyacetone phosphate + Hydrogen Ion => NAD + Glycerol 3-phosphate; catalysed by Glycerol-3-phosphate dehydrogenase [NAD(+)], cytoplasmic (GPD1)
2. Isoeicosanoyl-CoA + Glycerol 3-phosphate => Coenzyme A + LPA(i-20:0/0:0); catalysed by Dihydroxyacetone phosphate acyltransferase (GNPAT)
3. Transport: LPA(i-20:0/0:0) [Mitochondrial Outer Membrane] => LPA(i-20:0/0:0) [Endoplasmic Reticulum Membrane]
4. LPA(i-20:0/0:0) + Nonadecanoyl-CoA => Coenzyme A + PA(i-20:0/19:0); catalysed by 1-acyl-sn-glycerol-3-phosphate acyltransferase alpha (AGPAT1)
5. PA(i-20:0/19:0) + Water => DG(i-20:0/19:0/0:0) + Phosphate; catalysed by Lipin 1 (LPIN1)
6. Isododecanoyl-CoA + DG(i-20:0/19:0/0:0) => Coenzyme A + TG(i-20:0/19:0/i-12:0); catalysed by Diacylglycerol O-acyltransferase 1 (DGAT1)

Linked pathways:
Glycolysis via Dihydroxyacetone phosphate

Proteins:
Glycerol-3-phosphate dehydrogenase [NAD(+)], cytoplasmic (GPD1, Q5EA88); Dihydroxyacetone phosphate acyltransferase (GNPAT, A4IF87); Lipin 1 (LPIN1, E1BPE8); Diacylglycerol O-acyltransferase 1 (DGAT1, Q8MK44); 1-acyl-sn-glycerol-3-phosphate acyltransferase alpha (AGPAT1, Q95JH2)

Metabolites:
Coenzyme A; DG(i-20:0/19:0/0:0); Dihydroxyacetone phosphate; Glycerol 3-phosphate; Hydrogen Ion; Isododecanoyl-CoA; Isoeicosanoyl-CoA; LPA(i-20:0/0:0); NAD; NADH; Nonadecanoyl-CoA; PA(i-20:0/19:0); Phosphate; TG(i-20:0/19:0/i-12:0); Water

References:
PMID 8944226

Pathway: De Novo Triacylglycerol Biosynthesis TG(i-20:0/19:0/i-12:0) (SMP0111146, PW112189)